Various types of N-glycan biosynthesis in Methanocorpusculum labreanum (strain ATCC 43576 / DSM 4855 / Z)
Subsystem of Path2Models BMID000000140416, a genome-scale metabolic model of Methanocorpusculum labreanum (strain ATCC 43576 / DSM 4855 / Z). It holds 1 reaction and 1 gene.
The model assigns no subsystems; reactions are grouped by the KEGG pathway of their KEGG reaction, so a group may be only a fragment of its pathway. Arrows are two-way because the pipeline did not curate directions.

- Dolichyl diphosphate + MNXM9288 <=> Protein asparagine + MNXM9308 in the intracellular. R05976_c (EC 2.4.99.18), encoded by MLAB_RS03480.